Cardiolipin Biosynthesis CL(i-14:0/i-15:0/i-17:0/19:0) (SMP0435221, PW450348)

Organism: Homo sapiens
Category: Metabolite Pathway / Metabolic

Summary
Cardiolipin (CL) is an important component of the inner mitochondrial membrane where it constitutes about 20% of the total lipid composition. It is essential for the optimal function of numerous enzymes that are involved in mitochondrial energy metabolism (Wikipedia). Cardiolipin biosynthesis occurs mainly in the mitochondria, but there also exists an alternative synthesis route for CDP-diacylglycerol that takes place in the endoplasmic reticulum. This second route may supplement this pathway. All membrane-localized enzymes are coloured dark green in the image. First, dihydroxyacetone phosphate (or glycerone phosphate) from glycolysis is used by the cytosolic enzyme glycerol-3-phosphate dehydrogenase [NAD(+)] to synthesize sn-glycerol 3-phosphate. Second, the mitochondrial outer membrane enzyme glycerol-3-phosphate acyltransferase esterifies an acyl-group to the sn-1 position of sn-glycerol 3-phosphate to form 1-acyl-sn-glycerol 3-phosphate (lysophosphatidic acid or LPA). Third, the enzyme 1-acyl-sn-glycerol-3-phosphate acyltransferase converts LPA into phosphatidic acid (PA or 1,2-diacyl-sn-glycerol 3-phosphate) by esterifying an acyl-group to the sn-2 position of the glycerol backbone. PA is then transferred to the inner mitochondrial membrane to continue cardiolipin synthesis. Fourth, magnesium-dependent phosphatidate cytidylyltransferase catalyzes the conversion of PA into CDP-diacylglycerol. Fifth, CDP-diacylglycerol--glycerol-3-phosphate 3-phosphatidyltransferase synthesizes phosphatidylglycerophosphate (PGP). Sixth, phosphatidylglycerophosphatase and protein-tyrosine phosphatase dephosphorylates PGP to form phosphatidylglycerol (PG). Last, cardiolipin synthase catalyzes the synthesis of cardiolipin by transferring a phosphatidyl group from a second CDP-diacylglycerol to PG. It requires a divalent metal cation cofactor.

Reactions among these elements
1. Dihydroxyacetone phosphate + NADH => Glycerol 3-phosphate + NAD; catalyst: Glycerol-3-phosphate dehydrogenase [NAD(+)], cytoplasmic (GPD1)
2. Isotetradecanoyl-CoA + Glycerol 3-phosphate => Coenzyme A + LysoPA(i-14:0/0:0); catalyst: Glycerol-3-phosphate acyltransferase (GPAM)
3. LysoPA(i-14:0/0:0) + Isopentadecanoyl-CoA => PA(i-14:0/i-15:0) + Coenzyme A; catalyst: 1-Acyl-sn-glycerol-3-phosphate acyltransferase epsilon (AGPAT5)
4. Cytidine triphosphate + PA(i-14:0/i-15:0) => Pyrophosphate + CDP-DG(i-14:0/i-15:0); catalyst: Phosphatidate cytidylyltransferase 2 (CDS2)
5. CDP-DG(i-14:0/i-15:0) + Glycerol 3-phosphate => PGP(i-14:0/i-15:0) + Cytidine monophosphate; catalyst: CDP-diacylglycerol--glycerol-3-phosphate 3-phosphatidyltransferase, mitochondrial (PGS1)

Proteins
Glycerol-3-phosphate dehydrogenase [NAD(+)], cytoplasmic (GPD1, P21695); 1-Acyl-sn-glycerol-3-phosphate acyltransferase epsilon (AGPAT5, Q9NUQ2); Phosphatidate cytidylyltransferase 2 (CDS2, O95674); CDP-diacylglycerol--glycerol-3-phosphate 3-phosphatidyltransferase, mitochondrial (PGS1, Q32NB8); Phosphatidylglycerophosphatase and protein-tyrosine phosphatase 1 (PTPMT1, Q8WUK0); Cardiolipin synthase (CRLS1, Q9UJA2); Glycerol-3-phosphate acyltransferase

Genes in the diagram
GPAM

Metabolites
CDP-DG(i-14:0/i-15:0); Coenzyme A; Cytidine monophosphate; Cytidine triphosphate; Dihydroxyacetone phosphate; Glycerol 3-phosphate; Hydrogen Ion; Isopentadecanoyl-CoA; Isotetradecanoyl-CoA; LysoPA(i-14:0/0:0); NAD; NADH; PA(i-14:0/i-15:0); PG(16:0/16:0); PGP(i-14:0/i-15:0); Phosphate; Pyrophosphate; Water

References
PMID 16678169, PMID 21173190, PMID 22409430, PMID 16460752, PMID 24549054, PMID 7772607, PMID 14702039, PMID 17974005